Path2Models BMID000000142325: One carbon pool by folate
Organism: Listeria monocytogenes serotype 4a (strain M7)
21 reactions and 12 genes.
The model assigns no subsystems; reactions are grouped by the KEGG pathway of their KEGG reaction, so a group may be only a fragment of its pathway. Arrows are two-way because the pipeline did not curate directions.

- (6R)-5,10-methylenetetrahydrofolate + dUMP <-> dTMP + dihydrofolate(2-) in the intracellular. 5,10-Methylenetetrahydrofolate:dUMP C-methyltransferase (EC 2.1.1.45), encoded by LMM7_1968.
- H(+) + NADH(2-) + dihydrofolate(2-) <-> (6S)-5,6,7,8-tetrahydrofolate + NAD(+) in the intracellular. 5,6,7,8-tetrahydrofolate:NAD+ oxidoreductase (EC 1.5.1.3), encoded by LMM7_1967.
- H(+) + NADH(2-) + folate <-> dihydrofolate(2-) + NAD(+) in the intracellular. dihydrofolate:NAD+ oxidoreductase (EC 1.5.1.3), encoded by LMM7_1967.
- H(+) + dihydrofolate(2-) + NADPH <-> NADP(+) + (6S)-5,6,7,8-tetrahydrofolate in the intracellular. 5,6,7,8-tetrahydrofolate:NADP+ oxidoreductase (EC 1.5.1.3), encoded by LMM7_1967.
- H(+) + NADPH + folate <-> dihydrofolate(2-) + NADP(+) in the intracellular. dihydrofolate:NADP+ oxidoreductase (EC 1.5.1.3), encoded by LMM7_1967.
- (6R)-5,10-methylenetetrahydrofolate + NADP(+) <-> (6R)-5,10-methenyltetrahydrofolate + NADPH in the intracellular. 5,10-methylenetetrahydrofolate:NADP+ oxidoreductase (EC 1.5.1.5), encoded by LMM7_1445.
- H2O + N(1)-(5-phospho-D-ribosyl)glycinamide(1-) + (6R)-5,10-methenyltetrahydrofolate <-> 2 H(+) + N(2)-formyl-N(1)-(5-phospho-D-ribosyl)glycinamide(2-) + (6S)-5,6,7,8-tetrahydrofolate in the intracellular. R04326 (EC 2.1.2.2), encoded by LMM7_1854.
- H(+) + N(2)-formyl-N(1)-(5-phospho-D-ribosyl)glycinamide(2-) + (6S)-5,6,7,8-tetrahydrofolate <-> 10-formyltetrahydrofolate(2-) + N(1)-(5-phospho-D-ribosyl)glycinamide(1-) in the intracellular. 10-Formyltetrahydrofolate:5'-phosphoribosylglycinamide formyltransferase (EC 2.1.2.2), encoded by LMM7_1854 or LMM7_1853 or LMM7_1970.
- 10-formyltetrahydrofolate(2-) + 5-amino-1-(5-phospho-D-ribosyl)imidazole-4-carboxamide(2-) <-> 5-formamido-1-(5-phospho-D-ribosyl)imidazole-4-carboxamide(2-) + (6S)-5,6,7,8-tetrahydrofolate in the intracellular. 10-Formyltetrahydrofolate:5'-phosphoribosyl-5-amino-4-imidazolecarboxamide formyltransferase (EC 2.1.2.3), encoded by LMM7_1853 or LMM7_1854 or LMM7_1970.
- (6R)-5,10-methylenetetrahydrofolate + H2O + glycine <-> L-serine + (6S)-5,6,7,8-tetrahydrofolate in the intracellular. 5,10-Methylenetetrahydrofolate:glycine hydroxymethyltransferase (EC 2.1.2.1), encoded by LMM7_2582 or LMM7_1433.
- NH4(+) + dihydrolipoylprotein + (6R)-5,10-methylenetetrahydrofolate <-> (6S)-5,6,7,8-tetrahydrofolate + S(8)-aminomethyldihydrolipoylprotein in the intracellular. S-aminomethyldihydrolipoylprotein:(6S)-tetrahydrofolate aminomethyltransferase (ammonia-forming) (EC 2.1.2.10), encoded by LMM7_1433 or LMM7_2582.
- (6S)-5,6,7,8-tetrahydrofolate + N-formylmethionyl-tRNA(fMet) <-> 10-formyltetrahydrofolate(2-) + Met-tRNA(Met) in the intracellular. 10-Formyltetrahydrofolate:L-methionyl-tRNA N-formyltransferase (EC 2.1.2.9), encoded by LMM7_1916.
- H2O + (6R)-5,10-methenyltetrahydrofolate <-> H(+) + 10-formyltetrahydrofolate(2-) in the intracellular. 5,10-Methenyltetrahydrofolate 5-hydrolase (decyclizing) (EC 3.5.4.9, 6.3.4.3), encoded by LMM7_1445.
- ATP + formate + (6S)-5,6,7,8-tetrahydrofolate <-> 10-formyltetrahydrofolate(2-) + ADP + phosphate in the intracellular. Formate:tetrahydrofolate ligase (ADP-forming) (EC 3.5.4.9, 6.3.4.3), encoded by LMM7_1970 or LMM7_1853 or LMM7_1854.
- 2 H(+) + 2 NADH(2-) + folate <-> (6S)-5,6,7,8-tetrahydrofolate + 2 NAD(+) in the intracellular. 5,6,7,8-tetrahydrofolate:NAD+ oxidoreductase (EC 1.5.1.3), encoded by LMM7_1967.
- (6R)-5,10-methylenetetrahydrofolate + NAD(+) <-> NADH(2-) + (6R)-5,10-methenyltetrahydrofolate in the intracellular. 5,10-methylenetetrahydrofolate:NAD+ oxidoreductase (EC 1.5.1.15, 1.5.1.5), encoded by LMM7_1445.
- H(+) + ATP + 5-Formyltetrahydrofolate <-> H(+) + (6R)-5,10-methenyltetrahydrofolate + ADP + phosphate in the intracellular. 5-Formyltetrahydrofolate cyclo-ligase (ADP-forming) (EC 6.3.3.2), encoded by LMM7_1421.
- H2O + (6R)-5,10-methenyltetrahydrofolate <-> H(+) + 5-Formyltetrahydrofolate in the intracellular. S-Aminomethyldihydrolipoylprotein:(6S)-tetrahydrofolate aminomethyltransferase (ammonia-forming) (EC 2.1.2.10), encoded by LMM7_1433.
- 2 H(+) + 2 NADPH + folate <-> 2 NADP(+) + (6S)-5,6,7,8-tetrahydrofolate in the intracellular. 5,6,7,8-tetrahydrofolate:NADP+ oxidoreductase (EC 1.5.1.3), encoded by LMM7_1967.
- L-methionine zwitterion + (6S)-5,6,7,8-tetrahydrofolate <-> homocysteine zwitterion + 5-methyltetrahydrofolate(2-) in the intracellular. 5-Methyltetrahydrofolate:L-homocysteine S-methyltransferase (EC 2.1.1.13, 2.1.1.14), encoded by LMM7_1767 or LMM7_1770.
- D-alanine zwitterion + (6R)-5,10-methylenetetrahydrofolate + H2O <-> 2-methylserine zwitterion + (6S)-5,6,7,8-tetrahydrofolate in the intracellular. 5,10-Methylenetetrahydrofolate:D-alanine 2-hydroxymethyltransferase (EC 2.1.2.7), encoded by LMM7_1433 or LMM7_2582.